Pathway: Metabolic pathways - Burkholderia semiarida (part 1 of 6)
KEGG pathway bser01100
Organism: Burkholderia semiarida (Prokaryotes > Bacteria > Betaproteobacteria > Burkholderia)
The steps and any description are KEGG's general ones. This genome's genes are matched to them by orthology.
Only part of this genome's gene assignments is listed here.
Class: Pathway map

Fatty acid biosynthesis, elongation (module M00083, complete in this genome):
1) Acetyl-[acyl-carrier protein] + Malonyl-[acyl-carrier protein] <=> Acetoacetyl-[acp]. Acetyl-[acyl-carrier protein] + Malonyl-[acyl-carrier protein] <=> Acetoacetyl-[acp] + CO2 + Acyl-carrier protein (R04355, EC 2.3.1.179). Catalysed by 3-oxoacyl-[acyl-carrier-protein] synthase II: fabF (R0290_05435).
2) Acetoacetyl-[acp] <=> (3R)-3-Hydroxybutanoyl-[acyl-carrier protein]. (3R)-3-Hydroxybutanoyl-[acyl-carrier protein] + NADP+ <=> Acetoacetyl-[acp] + NADPH + H+ (R04533, EC 1.1.1.100). Catalysed by 3-oxoacyl-[acyl-carrier protein] reductase: R0290_11845, R0290_12730, R0290_21370.
3) (3R)-3-Hydroxybutanoyl-[acyl-carrier protein] <=> But-2-enoyl-[acyl-carrier protein]. (3R)-3-Hydroxybutanoyl-[acyl-carrier protein] <=> But-2-enoyl-[acyl-carrier protein] + H2O (R04428, EC 4.2.1.59). Catalysed by 3-hydroxyacyl-[acyl-carrier-protein] dehydratase: fabZ (R0290_10225).
4) But-2-enoyl-[acyl-carrier protein] <=> Butyryl-[acp]. Butyryl-[acp] + NAD+ <=> But-2-enoyl-[acyl-carrier protein] + NADH + H+ (R04429, EC 1.3.1.9). Catalysed by enoyl-[acyl-carrier protein] reductase I: fabI (R0290_17030); enoyl-[acyl-carrier protein] reductase / trans-2-enoyl-CoA reductase (NAD+): fabV (R0290_19760). Alternatively: Butyryl-[acp] + NADP+ <=> But-2-enoyl-[acyl-carrier protein] + NADPH + H+ (R04430, EC 1.3.1.10). Catalysed by enoyl-[acyl-carrier protein] reductase I: fabI.
5) Butyryl-[acp] + Malonyl-[acyl-carrier protein] <=> 3-Oxohexanoyl-[acp]. Butyryl-[acp] + Malonyl-[acyl-carrier protein] <=> 3-Oxohexanoyl-[acp] + CO2 + Acyl-carrier protein (R04952, EC 2.3.1.179). Catalysed by 3-oxoacyl-[acyl-carrier-protein] synthase II: fabF.
6) 3-Oxohexanoyl-[acp] <=> (3R)-3-Hydroxyhexanoyl-[acyl-carrier protein]. (3R)-3-Hydroxyhexanoyl-[acyl-carrier protein] + NADP+ <=> 3-Oxohexanoyl-[acp] + NADPH + H+ (R04953, EC 1.1.1.100). Catalysed by 3-oxoacyl-[acyl-carrier protein] reductase: R0290_11845, R0290_12730, R0290_21370.
7) (3R)-3-Hydroxyhexanoyl-[acyl-carrier protein] <=> trans-Hex-2-enoyl-[acp]. (3R)-3-Hydroxyhexanoyl-[acyl-carrier protein] <=> trans-Hex-2-enoyl-[acp] + H2O (R04954, EC 4.2.1.59). Catalysed by 3-hydroxyacyl-[acyl-carrier-protein] dehydratase: fabZ.
8) trans-Hex-2-enoyl-[acp] <=> Hexanoyl-[acp]. Hexanoyl-[acp] + NAD+ <=> trans-Hex-2-enoyl-[acp] + NADH + H+ (R04955, EC 1.3.1.9). Catalysed by enoyl-[acyl-carrier protein] reductase I: fabI; enoyl-[acyl-carrier protein] reductase / trans-2-enoyl-CoA reductase (NAD+): fabV. Alternatively: Hexanoyl-[acp] + NADP+ <=> trans-Hex-2-enoyl-[acp] + NADPH + H+ (R04956, EC 1.3.1.10). Catalysed by enoyl-[acyl-carrier protein] reductase I: fabI.
9) Hexanoyl-[acp] + Malonyl-[acyl-carrier protein] <=> 3-Oxooctanoyl-[acp]. Hexanoyl-[acp] + Malonyl-[acyl-carrier protein] <=> 3-Oxooctanoyl-[acp] + CO2 + Acyl-carrier protein (R04957, EC 2.3.1.179). Catalysed by 3-oxoacyl-[acyl-carrier-protein] synthase II: fabF.
10) 3-Oxooctanoyl-[acp] <=> (3R)-3-Hydroxyoctanoyl-[acyl-carrier protein]. (3R)-3-Hydroxyoctanoyl-[acyl-carrier protein] + NADP+ <=> 3-Oxooctanoyl-[acp] + NADPH + H+ (R04536, EC 1.1.1.100). Catalysed by 3-oxoacyl-[acyl-carrier protein] reductase: R0290_11845, R0290_12730, R0290_21370.
11) (3R)-3-Hydroxyoctanoyl-[acyl-carrier protein] <=> trans-Oct-2-enoyl-[acp]. (3R)-3-Hydroxyoctanoyl-[acyl-carrier protein] <=> trans-Oct-2-enoyl-[acp] + H2O (R04537, EC 4.2.1.59). Catalysed by 3-hydroxyacyl-[acyl-carrier-protein] dehydratase: fabZ.
12) trans-Oct-2-enoyl-[acp] <=> Octanoyl-[acp]. Octanoyl-[acp] + NAD+ <=> trans-Oct-2-enoyl-[acp] + NADH + H+ (R04958, EC 1.3.1.9). Catalysed by enoyl-[acyl-carrier protein] reductase I: fabI; enoyl-[acyl-carrier protein] reductase / trans-2-enoyl-CoA reductase (NAD+): fabV. Alternatively: Octanoyl-[acp] + NADP+ <=> trans-Oct-2-enoyl-[acp] + NADPH + H+ (R04959, EC 1.3.1.10). Catalysed by enoyl-[acyl-carrier protein] reductase I: fabI.
13) Octanoyl-[acp] + Malonyl-[acyl-carrier protein] <=> 3-Oxodecanoyl-[acp]. Octanoyl-[acp] + Malonyl-[acyl-carrier protein] <=> 3-Oxodecanoyl-[acp] + CO2 + Acyl-carrier protein (R04960, EC 2.3.1.179). Catalysed by 3-oxoacyl-[acyl-carrier-protein] synthase II: fabF.
14) 3-Oxodecanoyl-[acp] <=> (3R)-3-Hydroxydecanoyl-[acyl-carrier protein]. (3R)-3-Hydroxydecanoyl-[acyl-carrier protein] + NADP+ <=> 3-Oxodecanoyl-[acp] + NADPH (R04534, EC 1.1.1.100). Catalysed by 3-oxoacyl-[acyl-carrier protein] reductase: R0290_11845, R0290_12730, R0290_21370.
15) (3R)-3-Hydroxydecanoyl-[acyl-carrier protein] <=> trans-Dec-2-enoyl-[acp]. (3R)-3-Hydroxydecanoyl-[acyl-carrier protein] <=> trans-Dec-2-enoyl-[acp] + H2O (R04535, EC 4.2.1.59). Catalysed by 3-hydroxyacyl-[acyl-carrier-protein] dehydratase: fabZ.
16) trans-Dec-2-enoyl-[acp] <=> Decanoyl-[acp]. Decanoyl-[acp] + NAD+ <=> trans-Dec-2-enoyl-[acp] + NADH + H+ (R04961, EC 1.3.1.9). Catalysed by enoyl-[acyl-carrier protein] reductase I: fabI; enoyl-[acyl-carrier protein] reductase / trans-2-enoyl-CoA reductase (NAD+): fabV. Alternatively: Decanoyl-[acp] + NADP+ <=> trans-Dec-2-enoyl-[acp] + NADPH + H+ (R04962, EC 1.3.1.10). Catalysed by enoyl-[acyl-carrier protein] reductase I: fabI.
17) Decanoyl-[acp] + Malonyl-[acyl-carrier protein] <=> 3-Oxododecanoyl-[acp]. Decanoyl-[acp] + Malonyl-[acyl-carrier protein] <=> 3-Oxododecanoyl-[acp] + CO2 + Acyl-carrier protein (R04963, EC 2.3.1.179). Catalysed by 3-oxoacyl-[acyl-carrier-protein] synthase II: fabF.
18) 3-Oxododecanoyl-[acp] <=> (3R)-3-Hydroxydodecanoyl-[acyl-carrier protein]. (3R)-3-Hydroxydodecanoyl-[acyl-carrier protein] + NADP+ <=> 3-Oxododecanoyl-[acp] + NADPH + H+ (R04964, EC 1.1.1.100). Catalysed by 3-oxoacyl-[acyl-carrier protein] reductase: R0290_11845, R0290_12730, R0290_21370.
19) (3R)-3-Hydroxydodecanoyl-[acyl-carrier protein] <=> trans-Dodec-2-enoyl-[acp]. (3R)-3-Hydroxydodecanoyl-[acyl-carrier protein] <=> trans-Dodec-2-enoyl-[acp] + H2O (R04965, EC 4.2.1.59). Catalysed by 3-hydroxyacyl-[acyl-carrier-protein] dehydratase: fabZ.
20) trans-Dodec-2-enoyl-[acp] <=> Dodecanoyl-[acyl-carrier protein]. Dodecanoyl-[acyl-carrier protein] + NAD+ <=> trans-Dodec-2-enoyl-[acp] + NADH + H+ (R04724, EC 1.3.1.9). Catalysed by enoyl-[acyl-carrier protein] reductase I: fabI; enoyl-[acyl-carrier protein] reductase / trans-2-enoyl-CoA reductase (NAD+): fabV. Alternatively: Dodecanoyl-[acyl-carrier protein] + NADP+ <=> trans-Dodec-2-enoyl-[acp] + NADPH + H+ (R04725, EC 1.3.1.10). Catalysed by enoyl-[acyl-carrier protein] reductase I: fabI.
21) Dodecanoyl-[acyl-carrier protein] + Malonyl-[acyl-carrier protein] <=> 3-Oxotetradecanoyl-[acp]. Dodecanoyl-[acyl-carrier protein] + Malonyl-[acyl-carrier protein] <=> 3-Oxotetradecanoyl-[acp] + CO2 + Acyl-carrier protein (R04726, EC 2.3.1.179). Catalysed by 3-oxoacyl-[acyl-carrier-protein] synthase II: fabF.
22) 3-Oxotetradecanoyl-[acp] <=> (3R)-3-Hydroxytetradecanoyl-[acyl-carrier protein]. (3R)-3-Hydroxytetradecanoyl-[acyl-carrier protein] + NADP+ <=> 3-Oxotetradecanoyl-[acp] + NADPH + H+ (R04566, EC 1.1.1.100). Catalysed by 3-oxoacyl-[acyl-carrier protein] reductase: R0290_11845, R0290_12730, R0290_21370.
23) (3R)-3-Hydroxytetradecanoyl-[acyl-carrier protein] <=> trans-Tetradec-2-enoyl-[acp]. (3R)-3-Hydroxytetradecanoyl-[acyl-carrier protein] <=> trans-Tetradec-2-enoyl-[acp] + H2O (R04568, EC 4.2.1.59). Catalysed by 3-hydroxyacyl-[acyl-carrier-protein] dehydratase: fabZ.
24) trans-Tetradec-2-enoyl-[acp] <=> Tetradecanoyl-[acp]. Tetradecanoyl-[acp] + NAD+ <=> trans-Tetradec-2-enoyl-[acp] + NADH + H+ (R04966, EC 1.3.1.9). Catalysed by enoyl-[acyl-carrier protein] reductase I: fabI; enoyl-[acyl-carrier protein] reductase / trans-2-enoyl-CoA reductase (NAD+): fabV. Alternatively: Tetradecanoyl-[acp] + NADP+ <=> trans-Tetradec-2-enoyl-[acp] + NADPH + H+ (R04967, EC 1.3.1.10). Catalysed by enoyl-[acyl-carrier protein] reductase I: fabI.
25) Tetradecanoyl-[acp] + Malonyl-[acyl-carrier protein] <=> 3-Oxohexadecanoyl-[acp]. Tetradecanoyl-[acp] + Malonyl-[acyl-carrier protein] <=> 3-Oxohexadecanoyl-[acp] + CO2 + Acyl-carrier protein (R04968, EC 2.3.1.179). Catalysed by 3-oxoacyl-[acyl-carrier-protein] synthase II: fabF.
26) 3-Oxohexadecanoyl-[acp] <=> (3R)-3-Hydroxypalmitoyl-[acyl-carrier protein]. (3R)-3-Hydroxypalmitoyl-[acyl-carrier protein] + NADP+ <=> 3-Oxohexadecanoyl-[acp] + NADPH + H+ (R04543, EC 1.1.1.100). Catalysed by 3-oxoacyl-[acyl-carrier protein] reductase: R0290_11845, R0290_12730, R0290_21370.
27) (3R)-3-Hydroxypalmitoyl-[acyl-carrier protein] <=> trans-Hexadec-2-enoyl-[acp]. (3R)-3-Hydroxypalmitoyl-[acyl-carrier protein] <=> trans-Hexadec-2-enoyl-[acp] + H2O (R04544, EC 4.2.1.59). Catalysed by 3-hydroxyacyl-[acyl-carrier-protein] dehydratase: fabZ.
28) trans-Hexadec-2-enoyl-[acp] <=> Hexadecanoyl-[acp]. Hexadecanoyl-[acp] + NAD+ <=> trans-Hexadec-2-enoyl-[acp] + NADH + H+ (R04969, EC 1.3.1.9). Catalysed by enoyl-[acyl-carrier protein] reductase I: fabI; enoyl-[acyl-carrier protein] reductase / trans-2-enoyl-CoA reductase (NAD+): fabV. Alternatively: Hexadecanoyl-[acp] + NADP+ <=> trans-Hexadec-2-enoyl-[acp] + NADPH + H+ (R04970, EC 1.3.1.10). Catalysed by enoyl-[acyl-carrier protein] reductase I: fabI.

beta-Oxidation (module M00087, complete in this genome):
1) Palmitoyl-CoA <=> trans-Hexadec-2-enoyl-CoA. Palmitoyl-CoA + FAD <=> trans-Hexadec-2-enoyl-CoA + FADH2 (R01279, EC 1.3.8.7). Catalysed by acyl-CoA dehydrogenase: R0290_25960.
2) trans-Hexadec-2-enoyl-CoA <=> (S)-3-Hydroxyhexadecanoyl-CoA. Reaction R04738.
3) (S)-3-Hydroxyhexadecanoyl-CoA <=> 3-Oxopalmitoyl-CoA. Reaction R04737.
4) 3-Oxopalmitoyl-CoA <=> Tetradecanoyl-CoA + Acetyl-CoA. Tetradecanoyl-CoA + Acetyl-CoA <=> CoA + 3-Oxopalmitoyl-CoA (R03991, EC 2.3.1.16). Catalysed by acetyl-CoA acyltransferase: R0290_14075.
5) Tetradecanoyl-CoA <=> trans-Tetradec-2-enoyl-CoA. Tetradecanoyl-CoA + FAD <=> trans-Tetradec-2-enoyl-CoA + FADH2 (R03990, EC 1.3.8.7). Catalysed by acyl-CoA dehydrogenase: R0290_25960.
6) trans-Tetradec-2-enoyl-CoA <=> (S)-3-Hydroxytetradecanoyl-CoA. Reaction R04740.
7) (S)-3-Hydroxytetradecanoyl-CoA <=> 3-Oxotetradecanoyl-CoA. Reaction R04739.
8) 3-Oxotetradecanoyl-CoA <=> Lauroyl-CoA + Acetyl-CoA. Lauroyl-CoA + Acetyl-CoA <=> CoA + 3-Oxotetradecanoyl-CoA (R03858, EC 2.3.1.16). Catalysed by acetyl-CoA acyltransferase: R0290_14075.
9) Lauroyl-CoA <=> 2-trans-Dodecenoyl-CoA. Lauroyl-CoA + FAD <=> 2-trans-Dodecenoyl-CoA + FADH2 (R03857, EC 1.3.8.7). Catalysed by acyl-CoA dehydrogenase: R0290_25960.
10) 2-trans-Dodecenoyl-CoA <=> (S)-3-Hydroxydodecanoyl-CoA. Reaction R04170.
11) (S)-3-Hydroxydodecanoyl-CoA <=> 3-Oxododecanoyl-CoA. Reaction R04741.
12) 3-Oxododecanoyl-CoA <=> Decanoyl-CoA + Acetyl-CoA. Decanoyl-CoA + Acetyl-CoA <=> CoA + 3-Oxododecanoyl-CoA (R04742, EC 2.3.1.16). Catalysed by acetyl-CoA acyltransferase: R0290_14075.
13) Decanoyl-CoA <=> trans-Dec-2-enoyl-CoA. Decanoyl-CoA + FAD <=> trans-Dec-2-enoyl-CoA + FADH2 (R04754, EC 1.3.8.7). Catalysed by acyl-CoA dehydrogenase: R0290_25960.
14) trans-Dec-2-enoyl-CoA <=> (S)-Hydroxydecanoyl-CoA. Reaction R04744.
15) (S)-Hydroxydecanoyl-CoA <=> 3-Oxodecanoyl-CoA. Reaction R04743.
16) 3-Oxodecanoyl-CoA <=> Octanoyl-CoA + Acetyl-CoA. Octanoyl-CoA + Acetyl-CoA <=> CoA + 3-Oxodecanoyl-CoA (R03778, EC 2.3.1.16). Catalysed by acetyl-CoA acyltransferase: R0290_14075.
17) Octanoyl-CoA <=> trans-Oct-2-enoyl-CoA. Octanoyl-CoA + FAD <=> trans-Oct-2-enoyl-CoA + FADH2 (R03777, EC 1.3.8.7). Catalysed by acyl-CoA dehydrogenase: R0290_25960.
18) trans-Oct-2-enoyl-CoA <=> (S)-3-Hydroxyoctanoyl-CoA. Reaction R04746.
19) (S)-3-Hydroxyoctanoyl-CoA <=> 3-Oxooctanoyl-CoA. Reaction R04745.
20) 3-Oxooctanoyl-CoA <=> Hexanoyl-CoA + Acetyl-CoA. Hexanoyl-CoA + Acetyl-CoA <=> CoA + 3-Oxooctanoyl-CoA (R04747, EC 2.3.1.16). Catalysed by acetyl-CoA acyltransferase: R0290_14075.
21) Hexanoyl-CoA <=> trans-Hex-2-enoyl-CoA. Hexanoyl-CoA + FAD <=> trans-Hex-2-enoyl-CoA + FADH2 (R04751, EC 1.3.8.7). Catalysed by acyl-CoA dehydrogenase: R0290_25960.
22) trans-Hex-2-enoyl-CoA <=> (S)-Hydroxyhexanoyl-CoA. Reaction R04749.
23) (S)-Hydroxyhexanoyl-CoA <=> 3-Oxohexanoyl-CoA. Reaction R04748.
24) 3-Oxohexanoyl-CoA <=> Butanoyl-CoA + Acetyl-CoA. Acetyl-CoA + Butanoyl-CoA <=> CoA + 3-Oxohexanoyl-CoA (R01177, EC 2.3.1.16). Catalysed by acetyl-CoA acyltransferase: R0290_14075.
25) Butanoyl-CoA <=> Crotonoyl-CoA. Butanoyl-CoA + FAD <=> FADH2 + Crotonoyl-CoA (R01175, EC 1.3.8.7). Catalysed by acyl-CoA dehydrogenase: R0290_25960.
26) Crotonoyl-CoA <=> (S)-3-Hydroxybutanoyl-CoA. (S)-3-Hydroxybutanoyl-CoA <=> Crotonoyl-CoA + H2O (R03026, EC 4.2.1.150). Catalysed by short-chain-enoyl-CoA hydratase: R0290_19950.
27) (S)-3-Hydroxybutanoyl-CoA <=> Acetoacetyl-CoA. Reaction R01975.
28) Acetoacetyl-CoA <=> Acetyl-CoA. 2 Acetyl-CoA <=> CoA + Acetoacetyl-CoA (R00238, EC 2.3.1.16). Catalysed by acetyl-CoA acyltransferase: R0290_14075.

Pentose phosphate pathway (Pentose phosphate cycle) (module M00004, complete in this genome):
1) beta-D-Glucose 6-phosphate <=> D-Glucono-1,5-lactone 6-phosphate. beta-D-Glucose 6-phosphate + NADP+ <=> D-Glucono-1,5-lactone 6-phosphate + NADPH + H+ (R02736, EC 1.1.1.363, 1.1.1.49). Catalysed by glucose-6-phosphate 1-dehydrogenase: zwf (R0290_04590), zwf (R0290_19540). Alternatively: beta-D-Glucose 6-phosphate + NAD+ <=> D-Glucono-1,5-lactone 6-phosphate + NADH + H+ (R10907, EC 1.1.1.363). Catalysed by glucose-6-phosphate 1-dehydrogenase: zwf.
2) D-Glucono-1,5-lactone 6-phosphate <=> 6-Phospho-D-gluconate. D-Glucono-1,5-lactone 6-phosphate + H2O <=> 6-Phospho-D-gluconate (R02035, EC 3.1.1.31). Catalysed by 6-phosphogluconolactonase: pgl (R0290_04585); 6-phosphogluconolactonase: R0290_11995, R0290_30915.
3) 6-Phospho-D-gluconate <=> D-Ribulose 5-phosphate. 6-Phospho-D-gluconate + NADP+ <=> D-Ribulose 5-phosphate + CO2 + NADPH + H+ (R01528, EC 1.1.1.44). Catalysed by 6-phosphogluconate dehydrogenase: gndA (R0290_24350). Alternatively: 6-Phospho-D-gluconate + NAD+ <=> D-Ribulose 5-phosphate + CO2 + NADH + H+ (R10221, EC 1.1.1.343). Catalysed by 6-phosphogluconate dehydrogenase: gndA.
4) D-Ribulose 5-phosphate <=> D-Xylulose 5-phosphate (R01529, EC 5.1.3.1). Catalysed by ribulose-phosphate 3-epimerase: rpe (R0290_00125).
5) From the product of step 3: D-Ribulose 5-phosphate <=> D-Ribose 5-phosphate. D-Ribose 5-phosphate <=> D-Ribulose 5-phosphate (R01056, EC 5.3.1.6). Catalysed by ribose 5-phosphate isomerase A: rpiA (R0290_07575).
6) D-Ribose 5-phosphate + D-Xylulose 5-phosphate <=> Sedoheptulose 7-phosphate + D-Glyceraldehyde 3-phosphate. Sedoheptulose 7-phosphate + D-Glyceraldehyde 3-phosphate <=> D-Ribose 5-phosphate + D-Xylulose 5-phosphate (R01641, EC 2.2.1.1). Catalysed by transketolase: tkt (R0290_03025), R0290_29300, R0290_29305.
7) Sedoheptulose 7-phosphate + D-Glyceraldehyde 3-phosphate <=> D-Erythrose 4-phosphate + D-Fructose 6-phosphate (R08575, EC 2.2.1.2). Catalysed by transaldolase: tal (R0290_12060).
8) D-Erythrose 4-phosphate + D-Xylulose 5-phosphate <=> D-Fructose 6-phosphate + D-Glyceraldehyde 3-phosphate. D-Fructose 6-phosphate + D-Glyceraldehyde 3-phosphate <=> D-Erythrose 4-phosphate + D-Xylulose 5-phosphate (R01067, EC 2.2.1.1). Catalysed by transketolase: tkt, R0290_29300, R0290_29305.
9) D-Fructose 6-phosphate <=> alpha-D-Glucose 6-phosphate. alpha-D-Glucose 6-phosphate <=> D-Fructose 6-phosphate (R13199, EC 5.3.1.9). Catalysed by glucose-6-phosphate isomerase: pgi (R0290_09655).
10) alpha-D-Glucose 6-phosphate <=> beta-D-Glucose 6-phosphate (R02739, EC 5.3.1.9). Catalysed by glucose-6-phosphate isomerase: pgi.

De novo purine biosynthesis, PRPP + glutamine => IMP (module M00048, complete in this genome):
1) 5-Phospho-alpha-D-ribose 1-diphosphate + L-Glutamine <=> 5-Phosphoribosylamine. 5-Phosphoribosylamine + Diphosphate + L-Glutamate <=> L-Glutamine + 5-Phospho-alpha-D-ribose 1-diphosphate + H2O (R01072, EC 2.4.2.14). Catalysed by amidophosphoribosyltransferase: purF (R0290_24645).
2) 5-Phosphoribosylamine <=> 5'-Phosphoribosylglycinamide. ATP + 5-Phosphoribosylamine + Glycine <=> ADP + Orthophosphate + 5'-Phosphoribosylglycinamide (R04144, EC 6.3.4.13). Catalysed by phosphoribosylamine---glycine ligase: purD (R0290_11860).
3) 5'-Phosphoribosylglycinamide <=> 5'-Phosphoribosyl-N-formylglycinamide. 10-Formyltetrahydrofolate + 5'-Phosphoribosylglycinamide <=> Tetrahydrofolate + 5'-Phosphoribosyl-N-formylglycinamide (R04325, EC 2.1.2.2). Catalysed by phosphoribosylglycinamide formyltransferase 1: purN (R0290_12880).
4) 5'-Phosphoribosyl-N-formylglycinamide <=> 2-(Formamido)-N1-(5'-phosphoribosyl)acetamidine. ATP + 5'-Phosphoribosyl-N-formylglycinamide + L-Glutamine + H2O <=> ADP + Orthophosphate + 2-(Formamido)-N1-(5'-phosphoribosyl)acetamidine + L-Glutamate (R04463, EC 6.3.5.3). Catalysed by phosphoribosylformylglycinamidine synthase: purL (R0290_09640).
5) 2-(Formamido)-N1-(5'-phosphoribosyl)acetamidine <=> Aminoimidazole ribotide. ATP + 2-(Formamido)-N1-(5'-phosphoribosyl)acetamidine <=> ADP + Orthophosphate + Aminoimidazole ribotide (R04208, EC 6.3.3.1). Catalysed by phosphoribosylformylglycinamidine cyclo-ligase: purM (R0290_03685).
6) Aminoimidazole ribotide <=> 5-Carboxyamino-1-(5-phospho-D-ribosyl)imidazole. ATP + Aminoimidazole ribotide + HCO3- <=> ADP + Orthophosphate + 5-Carboxyamino-1-(5-phospho-D-ribosyl)imidazole (R07404, EC 6.3.4.18). Catalysed by 5-(carboxyamino)imidazole ribonucleotide synthase: R0290_13460.
7) 5-Carboxyamino-1-(5-phospho-D-ribosyl)imidazole <=> 1-(5-Phospho-D-ribosyl)-5-amino-4-imidazolecarboxylate (R07405, EC 5.4.99.18). Catalysed by 5-(carboxyamino)imidazole ribonucleotide mutase: purE (R0290_13465).
8) 1-(5-Phospho-D-ribosyl)-5-amino-4-imidazolecarboxylate <=> 1-(5'-Phosphoribosyl)-5-amino-4-(N-succinocarboxamide)-imidazole. Reaction R04591.
9) 1-(5'-Phosphoribosyl)-5-amino-4-(N-succinocarboxamide)-imidazole <=> 1-(5'-Phosphoribosyl)-5-amino-4-imidazolecarboxamide. 1-(5'-Phosphoribosyl)-5-amino-4-(N-succinocarboxamide)-imidazole <=> Fumarate + 1-(5'-Phosphoribosyl)-5-amino-4-imidazolecarboxamide (R04559, EC 4.3.2.2). Catalysed by adenylosuccinate lyase: purB (R0290_03175).
10) 1-(5'-Phosphoribosyl)-5-amino-4-imidazolecarboxamide <=> 1-(5'-Phosphoribosyl)-5-formamido-4-imidazolecarboxamide. 10-Formyltetrahydrofolate + 1-(5'-Phosphoribosyl)-5-amino-4-imidazolecarboxamide <=> Tetrahydrofolate + 1-(5'-Phosphoribosyl)-5-formamido-4-imidazolecarboxamide (R04560, EC 2.1.2.3). Catalysed by phosphoribosylaminoimidazolecarboxamide formyltransferase / IMP cyclohydrolase: purH (R0290_03305).
11) 1-(5'-Phosphoribosyl)-5-formamido-4-imidazolecarboxamide <=> IMP. IMP + H2O <=> 1-(5'-Phosphoribosyl)-5-formamido-4-imidazolecarboxamide (R01127, EC 3.5.4.10). Catalysed by phosphoribosylaminoimidazolecarboxamide formyltransferase / IMP cyclohydrolase: purH.

Valine/isoleucine biosynthesis, pyruvate => valine / 2-oxobutanoate => isoleucine (module M00019, complete in this genome):
1) Pyruvate <=> (S)-2-Acetolactate. (S)-2-Acetolactate + CO2 <=> 2 Pyruvate (R00226, EC 2.2.1.6). Catalysed by acetolactate synthase I/II/III large subunit: R0290_23745; acetolactate synthase I/III small subunit: ilvN (R0290_11695).
2) (S)-2-Acetolactate <=> 3-Hydroxy-3-methyl-2-oxobutanoic acid (R05071, EC 1.1.1.86). Catalysed by ketol-acid reductoisomerase: ilvC (R0290_11690).
3) 3-Hydroxy-3-methyl-2-oxobutanoic acid => (R)-2,3-Dihydroxy-3-methylbutanoate. (R)-2,3-Dihydroxy-3-methylbutanoate + NADP+ <=> 3-Hydroxy-3-methyl-2-oxobutanoic acid + NADPH + H+ (R04440, EC 1.1.1.86). Catalysed by ketol-acid reductoisomerase: ilvC.
- Alternative to steps 2-3: (S)-2-Acetolactate => (R)-2,3-Dihydroxy-3-methylbutanoate. (R)-2,3-Dihydroxy-3-methylbutanoate + NADP+ <=> (S)-2-Acetolactate + NADPH + H+ (R04439, EC 1.1.1.86). Catalysed by ketol-acid reductoisomerase: ilvC.
4) (R)-2,3-Dihydroxy-3-methylbutanoate <=> 3-Methyl-2-oxobutanoic acid. (R)-2,3-Dihydroxy-3-methylbutanoate <=> 3-Methyl-2-oxobutanoic acid + H2O (R04441, EC 4.2.1.9). Catalysed by dihydroxy-acid dehydratase: ilvD (R0290_12640), ilvD (R0290_25625).
5) 3-Methyl-2-oxobutanoic acid <=> L-Valine. Reaction R01214.
6) New starting compound: 2-Oxobutanoate <=> (S)-2-Aceto-2-hydroxybutanoate. Pyruvate + 2-Oxobutanoate <=> (S)-2-Aceto-2-hydroxybutanoate + CO2 (R08648, EC 2.2.1.6). Catalysed by acetolactate synthase I/II/III large subunit: R0290_23745; acetolactate synthase I/III small subunit: ilvN.
7) (S)-2-Aceto-2-hydroxybutanoate <=> (R)-3-Hydroxy-3-methyl-2-oxopentanoate (R05069, EC 1.1.1.86). Catalysed by ketol-acid reductoisomerase: ilvC.
8) (R)-3-Hydroxy-3-methyl-2-oxopentanoate => (R)-2,3-Dihydroxy-3-methylpentanoate. (R)-2,3-Dihydroxy-3-methylpentanoate + NADP+ <=> (R)-3-Hydroxy-3-methyl-2-oxopentanoate + NADPH + H+ (R05068, EC 1.1.1.86). Catalysed by ketol-acid reductoisomerase: ilvC.
9) (R)-2,3-Dihydroxy-3-methylpentanoate <=> (S)-3-Methyl-2-oxopentanoic acid. (R)-2,3-Dihydroxy-3-methylpentanoate <=> (S)-3-Methyl-2-oxopentanoic acid + H2O (R05070, EC 4.2.1.9). Catalysed by dihydroxy-acid dehydratase: ilvD.
10) (S)-3-Methyl-2-oxopentanoic acid <=> L-Isoleucine. Reaction R02199.

Histidine biosynthesis, PRPP => histidine (module M00026, complete in this genome):
1) 5-Phospho-alpha-D-ribose 1-diphosphate <=> 1-(5-Phospho-D-ribosyl)-ATP. 1-(5-Phospho-D-ribosyl)-ATP + Diphosphate <=> ATP + 5-Phospho-alpha-D-ribose 1-diphosphate (R01071, EC 2.4.2.17). Catalysed by ATP phosphoribosyltransferase: hisG (R0290_00810).
2) 1-(5-Phospho-D-ribosyl)-ATP <=> Phosphoribosyl-AMP. Reaction R04035.
3) Phosphoribosyl-AMP <=> 5-(5-Phospho-D-ribosylaminoformimino)-1-(5-phosphoribosyl)-imidazole-4-carboxamide. Phosphoribosyl-AMP + H2O <=> 5-(5-Phospho-D-ribosylaminoformimino)-1-(5-phosphoribosyl)-imidazole-4-carboxamide (R04037, EC 3.5.4.19). Catalysed by phosphoribosyl-AMP cyclohydrolase: hisI (R0290_00770).
4) 5-(5-Phospho-D-ribosylaminoformimino)-1-(5-phosphoribosyl)-imidazole-4-carboxamide <=> N-(5'-Phospho-D-1'-ribulosylformimino)-5-amino-1-(5''-phospho-D-ribosyl)-4-imidazolecarboxamide (R04640, EC 5.3.1.16). Catalysed by phosphoribosylformimino-5-aminoimidazole carboxamide ribotide isomerase: hisA (R0290_00780).
5) N-(5'-Phospho-D-1'-ribulosylformimino)-5-amino-1-(5''-phospho-D-ribosyl)-4-imidazolecarboxamide <=> D-erythro-1-(Imidazol-4-yl)glycerol 3-phosphate. N-(5'-Phospho-D-1'-ribulosylformimino)-5-amino-1-(5''-phospho-D-ribosyl)-4-imidazolecarboxamide + L-Glutamine <=> D-erythro-1-(Imidazol-4-yl)glycerol 3-phosphate + 1-(5'-Phosphoribosyl)-5-amino-4-imidazolecarboxamide + L-Glutamate (R04558, EC 4.3.2.10). Catalysed by imidazole glycerol-phosphate synthase subunit HisF: hisF (R0290_00775); imidazole glycerol-phosphate synthase subunit HisH: hisH (R0290_00785).
6) D-erythro-1-(Imidazol-4-yl)glycerol 3-phosphate <=> 3-(Imidazol-4-yl)-2-oxopropyl phosphate. D-erythro-1-(Imidazol-4-yl)glycerol 3-phosphate <=> 3-(Imidazol-4-yl)-2-oxopropyl phosphate + H2O (R03457, EC 4.2.1.19). Catalysed by imidazoleglycerol-phosphate dehydratase: hisB (R0290_00795).
7) 3-(Imidazol-4-yl)-2-oxopropyl phosphate <=> L-Histidinol phosphate. L-Histidinol phosphate + 2-Oxoglutarate <=> 3-(Imidazol-4-yl)-2-oxopropyl phosphate + L-Glutamate (R03243, EC 2.6.1.9). Catalysed by histidinol-phosphate aminotransferase: hisC (R0290_00800), hisC (R0290_14515).
8) L-Histidinol phosphate <=> L-Histidinol. Reaction R03013.
9) L-Histidinol <=> L-Histidinal. L-Histidinol + NAD+ <=> L-Histidinal + NADH + H+ (R03012, EC 1.1.1.23). Catalysed by histidinol dehydrogenase: hisD (R0290_00805).
10) L-Histidinal <=> L-Histidine. L-Histidinal + H2O + NAD+ <=> L-Histidine + NADH + H+ (R01163, EC 1.1.1.23). Catalysed by histidinol dehydrogenase: hisD.

Lysine biosynthesis, succinyl-DAP pathway, aspartate => lysine (module M00016, complete in this genome):
1) L-Aspartate <=> 4-Phospho-L-aspartate. Reaction R00480.
2) 4-Phospho-L-aspartate <=> L-Aspartate 4-semialdehyde. L-Aspartate 4-semialdehyde + Orthophosphate + NADP+ <=> 4-Phospho-L-aspartate + NADPH + H+ (R02291, EC 1.2.1.11). Catalysed by aspartate-semialdehyde dehydrogenase: asd (R0290_24585).
3) L-Aspartate 4-semialdehyde <=> (2S,4S)-4-Hydroxy-2,3,4,5-tetrahydrodipicolinate. L-Aspartate 4-semialdehyde + Pyruvate <=> (2S,4S)-4-Hydroxy-2,3,4,5-tetrahydrodipicolinate + H2O (R10147, EC 4.3.3.7). Catalysed by 4-hydroxy-tetrahydrodipicolinate synthase: R0290_20285.
4) (2S,4S)-4-Hydroxy-2,3,4,5-tetrahydrodipicolinate <=> 2,3,4,5-Tetrahydrodipicolinate. 2,3,4,5-Tetrahydrodipicolinate + NAD+ + H2O <=> (2S,4S)-4-Hydroxy-2,3,4,5-tetrahydrodipicolinate + NADH + H+ (R04198, EC 1.17.1.8). Catalysed by 4-hydroxy-tetrahydrodipicolinate reductase: dapB (R0290_03085). Alternatively: 2,3,4,5-Tetrahydrodipicolinate + NADP+ + H2O <=> (2S,4S)-4-Hydroxy-2,3,4,5-tetrahydrodipicolinate + NADPH + H+ (R04199, EC 1.17.1.8). Catalysed by 4-hydroxy-tetrahydrodipicolinate reductase: dapB.
5) 2,3,4,5-Tetrahydrodipicolinate <=> N-Succinyl-2-L-amino-6-oxoheptanedioate. Succinyl-CoA + 2,3,4,5-Tetrahydrodipicolinate + H2O <=> CoA + N-Succinyl-2-L-amino-6-oxoheptanedioate (R04365, EC 2.3.1.117). Catalysed by 2,3,4,5-tetrahydropyridine-2,6-dicarboxylate N-succinyltransferase: dapD (R0290_10335).
6) N-Succinyl-2-L-amino-6-oxoheptanedioate <=> N-Succinyl-LL-2,6-diaminoheptanedioate. N-Succinyl-LL-2,6-diaminoheptanedioate + 2-Oxoglutarate <=> N-Succinyl-2-L-amino-6-oxoheptanedioate + L-Glutamate (R04475, EC 2.6.1.17). Catalysed by acetylornithine/N-succinyldiaminopimelate aminotransferase: R0290_12790; N-succinyldiaminopimelate aminotransferase: dapC (R0290_10330).
7) N-Succinyl-LL-2,6-diaminoheptanedioate <=> LL-2,6-Diaminoheptanedioate. N-Succinyl-LL-2,6-diaminoheptanedioate + H2O <=> Succinate + LL-2,6-Diaminoheptanedioate (R02734, EC 3.5.1.18). Catalysed by succinyl-diaminopimelate desuccinylase: dapE (R0290_10345).
8) LL-2,6-Diaminoheptanedioate <=> meso-2,6-Diaminoheptanedioate (R02735, EC 5.1.1.7). Catalysed by diaminopimelate epimerase: dapF (R0290_15945), R0290_20215.
9) meso-2,6-Diaminoheptanedioate <=> L-Lysine. Reaction R00451.

Heme biosynthesis, plants and bacteria, glutamate => heme (module M00121, complete in this genome):
1) L-Glutamate <=> L-Glutamyl-tRNA(Glu). tRNA(Glu) + L-Glutamate + ATP <=> L-Glutamyl-tRNA(Glu) + Diphosphate + AMP (R05578, EC 6.1.1.17). Catalysed by glutamyl-tRNA synthetase: gltX (R0290_10500).
2) L-Glutamyl-tRNA(Glu) <=> (S)-4-Amino-5-oxopentanoate. L-Glutamyl-tRNA(Glu) + NADPH + H+ <=> (S)-4-Amino-5-oxopentanoate + tRNA(Glu) + NADP+ (R04109, EC 1.2.1.70). Catalysed by glutamyl-tRNA reductase: hemA (R0290_00450).
3) (S)-4-Amino-5-oxopentanoate <=> 5-Aminolevulinate. Reaction R02272.
4) 5-Aminolevulinate <=> Porphobilinogen. 2 5-Aminolevulinate <=> Porphobilinogen + 2 H2O (R00036, EC 4.2.1.24). Catalysed by porphobilinogen synthase: hemB (R0290_01040).
5) Porphobilinogen <=> Hydroxymethylbilane. 4 Porphobilinogen + H2O <=> Hydroxymethylbilane + 4 Ammonia (R00084, EC 2.5.1.61). Catalysed by hydroxymethylbilane synthase: hemC (R0290_12425).
6) Hydroxymethylbilane <=> Uroporphyrinogen III. Reaction R03165.
7) Uroporphyrinogen III <=> Coproporphyrinogen III. Uroporphyrinogen III <=> Coproporphyrinogen III + 4 CO2 (R03197, EC 4.1.1.37). Catalysed by uroporphyrinogen decarboxylase: hemE (R0290_02080).
8) Coproporphyrinogen III <=> Protoporphyrinogen IX. Coproporphyrinogen III + Oxygen <=> Protoporphyrinogen IX + 2 CO2 + 2 H2O (R03220, EC 1.3.3.3). Catalysed by coproporphyrinogen III oxidase: hemF (R0290_11865). Alternatively: Coproporphyrinogen III + 2 S-Adenosyl-L-methionine <=> Protoporphyrinogen IX + 2 CO2 + 2 L-Methionine + 2 5'-Deoxyadenosine (R06895, EC 1.3.98.3). Catalysed by oxygen-independent coproporphyrinogen III oxidase: hemN (R0290_04355).
9) Protoporphyrinogen IX <=> Protoporphyrin. Reaction R03222 or R09489 or R12605.
10) Protoporphyrin <=> Heme. Protoporphyrin + Fe2+ <=> Heme + 2 H+ (R00310, EC 4.98.1.1). Catalysed by protoporphyrin/coproporphyrin ferrochelatase: hemH (R0290_03595).

Cobalamin biosynthesis, cobyrinate a,c-diamide => cobalamin (module M00122, complete in this genome):
1) Cob(II)yrinate a,c diamide <=> Adenosyl cobyrinate a,c diamide. 2 ATP + 2 Cob(II)yrinate a,c diamide + [Reduced NADPH---hemoprotein reductase] <=> 2 Triphosphate + 2 Adenosyl cobyrinate a,c diamide + [Oxidized NADPH---hemoprotein reductase] (R12184, EC 2.5.1.17). Catalysed by cob(I)alamin adenosyltransferase: cobO (R0290_08210).
2) Adenosyl cobyrinate a,c diamide <=> Adenosyl cobyrinate hexaamide. Reaction R05225.
3) Adenosyl cobyrinate hexaamide <=> Adenosyl cobinamide. ATP + Adenosyl cobyrinate hexaamide + (R)-1-Aminopropan-2-ol <=> ADP + Orthophosphate + Adenosyl cobinamide (R07302, EC 6.3.1.10). Catalysed by cobalamin biosynthesis protein CobC: cobD (R0290_12570).
4) Adenosyl cobinamide <=> Adenosyl cobinamide phosphate. Adenosyl cobinamide + ATP <=> Adenosyl cobinamide phosphate + ADP (R05221, EC 2.7.1.156). Catalysed by adenosylcobinamide kinase / adenosylcobinamide-phosphate guanylyltransferase: cobU (R0290_12560). Alternatively: Adenosyl cobinamide + GTP <=> Adenosyl cobinamide phosphate + GDP (R06558, EC 2.7.1.156). Catalysed by adenosylcobinamide kinase / adenosylcobinamide-phosphate guanylyltransferase: cobU.
- Alternative to steps 3-4: Adenosyl cobyrinate hexaamide <=> Adenosyl cobinamide phosphate. Adenosyl cobyrinate hexaamide + D-1-Aminopropan-2-ol O-phosphate + ATP <=> Adenosyl cobinamide phosphate + ADP + Orthophosphate (R06529, EC 6.3.1.10). Catalysed by cobalamin biosynthesis protein CobC: cobD.
5) Adenosyl cobinamide phosphate <=> Adenosine-GDP-cobinamide. Adenosyl cobinamide phosphate + GTP <=> Adenosine-GDP-cobinamide + Diphosphate (R05222, EC 2.7.7.62). Catalysed by adenosylcobinamide kinase / adenosylcobinamide-phosphate guanylyltransferase: cobU.
6) New starting compound: Dimethylbenzimidazole <=> N1-(5-Phospho-alpha-D-ribosyl)-5,6-dimethylbenzimidazole. Nicotinate D-ribonucleotide + Dimethylbenzimidazole <=> Nicotinate + N1-(5-Phospho-alpha-D-ribosyl)-5,6-dimethylbenzimidazole + H+ (R04148, EC 2.4.2.21). Catalysed by nicotinate-nucleotide--dimethylbenzimidazole phosphoribosyltransferase: cobT (R0290_12590).
7) N1-(5-Phospho-alpha-D-ribosyl)-5,6-dimethylbenzimidazole <=> alpha-Ribazole. N1-(5-Phospho-alpha-D-ribosyl)-5,6-dimethylbenzimidazole + H2O <=> alpha-Ribazole + Orthophosphate (R04594, EC 3.1.3.73). Catalysed by alpha-ribazole phosphatase: cobC (R0290_12580).
8) Adenosine-GDP-cobinamide + alpha-Ribazole <=> Cobamide coenzyme. Reaction R05223.

Benzoate degradation, benzoate => catechol / methylbenzoate => methylcatechol (module M00551, complete in this genome):
1) Benzoate <=> (1R,6S)-1,6-Dihydroxycyclohexa-2,4-diene-1-carboxylate. Benzoate + NADH + H+ + Oxygen <=> (1R,6S)-1,6-Dihydroxycyclohexa-2,4-diene-1-carboxylate + NAD+ (R05621, EC 1.14.12.10). Catalysed by benzoate/toluate 1,2-dioxygenase subunit beta: benB (R0290_32745); benzoate/toluate 1,2-dioxygenase reductase component: benC (R0290_32740).
2) (1R,6S)-1,6-Dihydroxycyclohexa-2,4-diene-1-carboxylate <=> Catechol. (1R,6S)-1,6-Dihydroxycyclohexa-2,4-diene-1-carboxylate + NAD+ <=> Catechol + NADH + CO2 + H+ (R00813, EC 1.3.1.25). Catalysed by dihydroxycyclohexadiene carboxylate dehydrogenase: benD (R0290_32735).
3) New starting compound: Toluate <=> cis-1,2-Dihydroxy-4-methylcyclohexa-3,5-diene-1-carboxylate. Toluate + Oxygen + NADH + H+ <=> cis-1,2-Dihydroxy-4-methylcyclohexa-3,5-diene-1-carboxylate + NAD+ (R05290, EC 1.14.12.-). Catalysed by benzoate/toluate 1,2-dioxygenase subunit beta: benB; benzoate/toluate 1,2-dioxygenase reductase component: benC.
4) cis-1,2-Dihydroxy-4-methylcyclohexa-3,5-diene-1-carboxylate <=> 4-Methylcatechol. cis-1,2-Dihydroxy-4-methylcyclohexa-3,5-diene-1-carboxylate + NAD+ <=> 4-Methylcatechol + CO2 + NADH + H+ (R05292, EC 1.3.1.67). Catalysed by dihydroxycyclohexadiene carboxylate dehydrogenase: benD.
